One subsystem of 2014005.0 (lanl/friendlyNets), a genome-scale metabolic model of Bacillus sp. FJAT-44742: 18 reactions and 29 genes.
The model file names no subsystems; reactions are grouped by the subsystem or pathway that their identifiers have in BiGG, VMH, KEGG or MetaCyc, so a group may be only a fragment of its pathway.

reaction | equation | compartment | EC | gene rule | PMID
(S)-3-Hydroxyhexadecanoyl-CoA:NAD+ oxidoreductase | (S)-3-Hydroxyhexadecanoyl-CoA + NAD ⇌ 3-Oxopalmitoyl-CoA + NADH + H+ | cytosol | 1.1.1.211, 1.1.1.35 | WP_100400140.1 | -
myristoyl-CoA:acetylCoA C-myristoyltransferase | Myristoyl-CoA + Acetyl-CoA ⇌ CoA + 3-Oxopalmitoyl-CoA | cytosol | 2.3.1.155, 2.3.1.16 | WP_100400139.1 or WP_100400840.1 or WP_100400975.1 or WP_198508896.1 or WP_100399039.1 or WP_100400064.1 or WP_100401028.1 or WP_100400998.1 or WP_100400318.1 or WP_100399076.1 or WP_100397972.1 | -
Hexanoyl-CoA:acetyl-CoA C-acyltransferase | Hexanoyl-CoA + Acetyl-CoA ⇌ 3-Oxooctanoyl-CoA + CoA | cytosol | 2.3.1.16 | WP_100400139.1 or WP_100400840.1 or WP_100400975.1 or WP_198508896.1 or WP_100399039.1 or WP_100400064.1 or WP_100401028.1 or WP_100400998.1 or WP_100400318.1 or WP_100399076.1 or WP_100397972.1 | -
(S)-Hydroxyoctanoyl-CoA:NAD+ oxidoreductase | NAD + (S)-Hydroxyoctanoyl-CoA ⇌ NADH + H+ + 3-Oxooctanoyl-CoA | cytosol | 1.1.1.211, 1.1.1.35 | WP_100400140.1 | -
(S)-Hydroxydecanoyl-CoA hydro-lyase | (S)-Hydroxydecanoyl-CoA ⇌ (2E)-Decenoyl-CoA + H2O | cytosol | 4.2.1.17, 4.2.1.74 | WP_100401030.1 or WP_100400447.1 or WP_100399487.1 or WP_100401015.1 or WP_100401022.1 or WP_100399481.1 or WP_100400070.1 or WP_100401020.1 or WP_100399824.1 or WP_232725486.1 | -
(S)-3-Hydroxydodecanoyl-CoA hydro-lyase | (S)-3-Hydroxydodecanoyl-CoA ⇌ H2O + (2E)-Dodecenoyl-CoA | cytosol | 4.2.1.17, 4.2.1.74 | WP_100401030.1 or WP_100400447.1 or WP_100399487.1 or WP_100401015.1 or WP_100401022.1 or WP_100399481.1 or WP_100400070.1 or WP_100401020.1 or WP_100399824.1 or WP_232725486.1 | -
(S)-3-Hydroxytetradecanoyl-CoA:NAD+ oxidoreductase | (S)-3-Hydroxytetradecanoyl-CoA + NAD ⇌ 3-Oxotetradecanoyl-CoA + NADH + H+ | cytosol | 1.1.1.211, 1.1.1.35 | WP_100400140.1 | -
Lauroyl-CoA:acetyl-CoA C-acyltransferase | Acetyl-CoA + Lauroyl-CoA ⇌ CoA + 3-Oxotetradecanoyl-CoA | cytosol | 2.3.1.16 | WP_100400840.1 or WP_100400975.1 or WP_198508896.1 or WP_100399039.1 or WP_100400064.1 or WP_100401028.1 or WP_100400998.1 or WP_100400318.1 or WP_100399076.1 or WP_100397972.1 or WP_100400840.1 or WP_100400975.1 or WP_198508896.1 or WP_100399039.1 or WP_100400064.1 or WP_100401028.1 or WP_100400998.1 or WP_100400318.1 or WP_100399076.1 or WP_100397972.1 | -
(S)-3-Hydroxyhexadecanoyl-CoA hydro-lyase | (S)-3-Hydroxyhexadecanoyl-CoA ⇌ (2E)-Hexadecenoyl-CoA + H2O | cytosol | 4.2.1.17, 4.2.1.74 | WP_100401030.1 or WP_100400447.1 or WP_100399487.1 or WP_100401015.1 or WP_100401022.1 or WP_100399481.1 or WP_100400070.1 or WP_100401020.1 or WP_100399824.1 or WP_232725486.1 | -
(S)-Hydroxydecanoyl-CoA:NAD+ oxidoreductase | NAD + (S)-Hydroxydecanoyl-CoA ⇌ 3-Oxodecanoyl-CoA + NADH + H+ | cytosol | 1.1.1.211, 1.1.1.35 | WP_100400140.1 | -
Octanoyl-CoA:acetyl-CoA C-acyltransferase | Acetyl-CoA + Octanoyl-CoA ⇌ CoA + 3-Oxodecanoyl-CoA | cytosol | 2.3.1.16 | WP_100400139.1 or WP_100400840.1 or WP_100400975.1 or WP_198508896.1 or WP_100399039.1 or WP_100400064.1 or WP_100401028.1 or WP_100400998.1 or WP_100400318.1 or WP_100399076.1 or WP_100397972.1 or WP_100400840.1 or WP_100400975.1 or WP_198508896.1 or WP_100399039.1 or WP_100400064.1 or WP_100401028.1 or WP_100400998.1 or WP_100400318.1 or WP_100399076.1 or WP_100397972.1 | -
(S)-Hydroxyoctanoyl-CoA hydro-lyase | (S)-Hydroxyoctanoyl-CoA ⇌ H2O + (2E)-Octenoyl-CoA | cytosol | 4.2.1.17, 4.2.1.74 | WP_100401030.1 or WP_100400447.1 or WP_100399487.1 or WP_100401015.1 or WP_100401022.1 or WP_100399481.1 or WP_100400070.1 or WP_100401020.1 or WP_100399824.1 or WP_232725486.1 | -
Decanoyl-CoA:acetyl-CoA C-acyltransferase | Acetyl-CoA + Decanoyl-CoA ⇌ 3-Oxododecanoyl-CoA + CoA | cytosol | 2.3.1.16 | WP_100400840.1 or WP_100400975.1 or WP_198508896.1 or WP_100399039.1 or WP_100400064.1 or WP_100401028.1 or WP_100400998.1 or WP_100400318.1 or WP_100399076.1 or WP_100397972.1 or WP_100400139.1 or WP_100400840.1 or WP_100400975.1 or WP_198508896.1 or WP_100399039.1 or WP_100400064.1 or WP_100401028.1 or WP_100400998.1 or WP_100400318.1 or WP_100399076.1 or WP_100397972.1 | -
(S)-3-Hydroxydodecanoyl-CoA:NAD+ oxidoreductase | NAD + (S)-3-Hydroxydodecanoyl-CoA ⇌ NADH + H+ + 3-Oxododecanoyl-CoA | cytosol | 1.1.1.211, 1.1.1.35 | WP_100400140.1 | -
(S)-Hydroxyhexanoyl-CoA:NAD+ oxidoreductase | (S)-Hydroxyhexanoyl-CoA + NAD ⇌ 3-Oxohexanoyl-CoA + NADH + H+ | cytosol | 1.1.1.211, 1.1.1.35 | WP_100400066.1 or WP_232725648.1 or WP_100397979.1 or WP_100400071.1 or WP_100401027.1 or WP_100399488.1 or WP_100400140.1 | -
butanoyl-CoA:acetyl-CoA C-butanoyltransferase | Acetyl-CoA + Butyryl-CoA ⇌ CoA + 3-Oxohexanoyl-CoA | cytosol | 2.3.1.16, 2.3.1.9 | WP_100400139.1 or WP_100400840.1 or WP_100400975.1 or WP_198508896.1 or WP_100399039.1 or WP_100400064.1 or WP_100401028.1 or WP_100400998.1 or WP_100400318.1 or WP_100399076.1 or WP_100397972.1 or WP_100400840.1 or WP_100400975.1 or WP_198508896.1 or WP_100399039.1 or WP_100400064.1 or WP_100401028.1 or WP_100400318.1 or WP_100400417.1 or WP_100399076.1 or WP_100397972.1 | -
(S)-3-Hydroxytetradecanoyl-CoA hydro-lyase | (S)-3-Hydroxytetradecanoyl-CoA ⇌ H2O + (2E)-Tetradecenoyl-CoA | cytosol | 4.2.1.17, 4.2.1.74 | WP_100401030.1 or WP_100400447.1 or WP_100399487.1 or WP_100401015.1 or WP_100401022.1 or WP_100399481.1 or WP_100400070.1 or WP_100401020.1 or WP_100399824.1 or WP_232725486.1 | -
(S)-Hydroxyhexanoyl-CoA hydro-lyase | (S)-Hydroxyhexanoyl-CoA ⇌ H2O + (2E)-Hexenoyl-CoA | cytosol | 4.2.1.-, 4.2.1.17, 4.2.1.74 | WP_100401030.1 or WP_100400447.1 or WP_100399487.1 or WP_100401015.1 or WP_100401022.1 or WP_100399481.1 or WP_100400070.1 or WP_100401020.1 or WP_100399824.1 or WP_232725486.1 | -

Subsystem: Fatty acid elongation